Purine synthesis in Corynebacterium ureicelerivorans
Subsystem of Corynebacterium_ureicelerivorans (opencobra/cobratoolbox), a genome-scale metabolic model of Corynebacterium ureicelerivorans. It holds 12 reactions and 14 genes.

reaction | equation | compartment | EC | gene rule | PMID
adenylsuccinate lyase | N6-(1,2-Dicarboxyethyl)-AMP <-> AMP + Fumarate | cytosol | 4.3.2.2 | g.244935.CDS.1267 or g.244935.CDS.1267 | -
adenylosuccinate lyase | (S)-2-[5-Amino-1-(5-phospho-D-ribosyl)imidazole-4-carboxamido]succinate <-> Fumarate + 5-Amino-1-(5-Phospho-D-ribosyl)imidazole-4-carboxamide | cytosol | 4.3.2.2 | g.244935.CDS.1267 or g.244935.CDS.1267 | -
phosphoribosylaminoimidazolecarboxamide formyltransferase | 5-Amino-1-(5-Phospho-D-ribosyl)imidazole-4-carboxamide + 10-Formyltetrahydrofolate <-> 5-Formamido-1-(5-phospho-D-ribosyl)imidazole-4-carboxamide + 5,6,7,8-Tetrahydrofolate | cytosol | 2.1.2.3 | g.244935.CDS.649 and g.244935.CDS.649 | -
IMP cyclohydrolase | Water + IMP <-> 5-Formamido-1-(5-phospho-D-ribosyl)imidazole-4-carboxamide | cytosol | 2.1.2.3, 3.5.4.10 | g.244935.CDS.649 and g.244935.CDS.649 | -
glutamine phosphoribosyldiphosphate amidotransferase | Water + L-glutamine + 5-Phospho-alpha-D-ribose 1-diphosphate -> L-glutamate(1-) + Diphosphate + 5-Phospho-beta-D-ribosylamine | cytosol | 2.4.2.14 | g.244935.CDS.1347 or g.244935.CDS.2004 | -
phosphoribosylglycinamide synthetase | ATP + Glycine + 5-Phospho-beta-D-ribosylamine -> proton + ADP + hydrogenphosphate + N1-(5-Phospho-D-ribosyl)glycinamide | cytosol | - | g.244935.CDS.1750 | -
phosphoribosylglycinamide formyltransferase, irreversible | 10-Formyltetrahydrofolate + N1-(5-Phospho-D-ribosyl)glycinamide -> proton + 5,6,7,8-Tetrahydrofolate + N2-Formyl-N1-(5-phospho-D-ribosyl)glycinamide | cytosol | - | g.244935.CDS.29 or g.244935.CDS.29 | -
phosphoribosylformylglycinamidine synthase | Water + ATP + L-glutamine + N2-Formyl-N1-(5-phospho-D-ribosyl)glycinamide -> proton + L-glutamate(1-) + ADP + hydrogenphosphate + 2-(Formamido)-N1-(5-phospho-D-ribosyl)acetamidine | cytosol | 6.3.5.3 | g.244935.CDS.1788 and g.244935.CDS.1049 and g.244935.CDS.1938 | -
phosphoribosylaminoimidazole synthase | ATP + 2-(Formamido)-N1-(5-phospho-D-ribosyl)acetamidine -> 2 proton + ADP + hydrogenphosphate + 5-amino-1-(5-phospho-D-ribosyl)imidazole | cytosol | 6.3.3.1 | g.244935.CDS.1217 or g.244935.CDS.1217 | -
Phosphoribosylaminoimidazole carboxylase | ATP + 5-amino-1-(5-phospho-D-ribosyl)imidazole + Bicarbonate -> proton + ADP + hydrogenphosphate + 5-amino-1-(5-phospho-D-ribosyl)imidazole-4-carboxylate | cytosol | - | g.244935.CDS.135 and g.244935.CDS.502 | -
phosphoribosylaminoimidazolesuccinocarboxamide synthase | ATP + 5-amino-1-(5-phospho-D-ribosyl)imidazole-4-carboxylate + L-aspartate(1-) -> proton + ADP + hydrogenphosphate + (S)-2-[5-Amino-1-(5-phospho-D-ribosyl)imidazole-4-carboxamido]succinate | cytosol | 6.3.2.6 | g.244935.CDS.1074 or g.244935.CDS.1217 | -
GAR transformylase-T | ATP + Formate + N1-(5-Phospho-D-ribosyl)glycinamide -> proton + ADP + hydrogenphosphate + N2-Formyl-N1-(5-phospho-D-ribosyl)glycinamide | cytosol | 2.1.2, 2.1.2.- | g.244935.CDS.1073 | -